Model Exported from COBRA Toolbox (emilpaulitz/PCM): Butanoate metabolism
Organism: an organism or community that the file does not name
5 reactions.

- Glutamate + H+, proton + 0.446876 prot_standard -> 4-Aminobutanoate + CO2, carbon dioxide in the chloroplast. L-glutamate 1-carboxy-lyase (4-aminobutanoate-forming) (EC 4.1.1.15), no gene assigned. Evidence and GPR from Uniprot or BRENDA
- alpha-Ketoglutarate, 2-Oxoglutarate + H+, proton + 4-Aminobutanoate + 0.446876 prot_standard -> Glutamate + Succinate semialdehyde in the chloroplast. 4-aminobutanoate:2-oxoglutarate aminotransferase (EC 2.6.1.19), no gene assigned. Evidence and GPR from Uniprot or BRENDA
- Glutamate + Succinate semialdehyde + 0.446876 prot_standard -> alpha-Ketoglutarate, 2-Oxoglutarate + H+, proton + 4-Aminobutanoate in the chloroplast. 4-aminobutanoate:2-oxoglutarate aminotransferase (reversible) (EC 2.6.1.19), no gene assigned. Evidence and GPR from Uniprot or BRENDA
- H2O, water + Succinate semialdehyde + NAD+ + 0.446876 prot_standard -> NADH + Succinate + H+, proton in the chloroplast. succinate-semialdehyde:NAD+ oxidoreductase (EC 1.2.1.16, 1.2.1.24), no gene assigned. Evidence and GPR from Uniprot or BRENDA
- Succinate + Quinone + 0.446876 prot_standard -> 2 H+, proton + Hydroquinone + Fumarate in the chloroplast. succinate:quinone oxidoreductase (EC 1.3.5.1), no gene assigned. Imported from aragem model, gpr from Uniprot